Cofactor and Prosthetic Group Biosynthesis, FeS clusters metabolism in Pseudomonas putida KT2440
Subsystem of iJN1463_JS (janisshin/putidaBMCA), a genome-scale metabolic model of Pseudomonas putida KT2440. It holds 3 reactions and 5 genes.
The model file names no subsystems; reactions are grouped by the subsystem or pathway that their identifiers have in BiGG, VMH, KEGG or MetaCyc, so a group may be only a fragment of its pathway.

- 2 Ferredoxin oxided form 2Fe 2S + 2 Fe2+ + 2 IscS with bound sulfur + IscU scaffold protein -> 2 Ferredoxin oxided form 2Fe 2S + 4 H+ + 2 IscS sulfur acceptor protein + IscU with bound [2Fe-2S] cluster in the cytosol. ISC 2Fe 2S Synthesis, encoded by fdx [PP_0847] and iscA [PP_0844] and (iscS-I [PP_0842] or iscS-II [PP_2435]) and iscU [PP_0843].
- 2 Ferredoxin oxided form 2Fe 2S + 2 Fe2+ + 2 IscS with bound sulfur + IscU with bound [2Fe-2S] cluster -> 2 Ferredoxin oxided form 2Fe 2S + 4 H+ + 2 IscS sulfur acceptor protein + IscU with two bound [2Fe-2S] clusters in the cytosol. ISC 2Fe 2S Synthesis II, encoded by fdx [PP_0847] and iscA [PP_0844] and (iscS-I [PP_0842] or iscS-II [PP_2435]) and iscU [PP_0843].
- 2 Ferredoxin oxided form 2Fe 2S + 4 H+ + IscU with two bound [2Fe-2S] clusters -> 2 Ferredoxin oxided form 2Fe 2S + IscU with bound [4Fe-4S] cluster in the cytosol. ISC 4Fe 4S Reduction, encoded by fdx [PP_0847] and iscU [PP_0843].